One subsystem of KBase model GCF_000334405.1, a genome-scale metabolic model of Blattabacterium sp. (Blatta orientalis) str. Tarazona: 31 reactions and 4 genes.
The model file names no subsystems; reactions are grouped by the subsystem or pathway that their identifiers have in BiGG, VMH, KEGG or MetaCyc, so a group may be only a fragment of its pathway.

1. 1-tetradecanoyl-sn-glycerol 3-phosphate O-acyltransferase (n-C14:0), EC 2.3.1.51
   H+ + Myristoyl-ACP + 1-tetradecanoyl-sn-glycerol 3-phosphate → ACP + 1,2-ditetradecanoyl-sn-glycerol 3-phosphate  (cytosol)
   Genes: BLBBOR_RS02530

2. CDP-diacylglycerol synthetase (n-C14:0), EC 2.7.7.41
   CTP + 1,2-ditetradecanoyl-sn-glycerol 3-phosphate ⇌ PPi + H+ + CDP-1,2-ditetradecanoylglycerol  (cytosol)
   Genes: BLBBOR_RS01130

3. Phosphatidylserine syntase (n-C14:0), EC 2.7.8.8
   L-Serine + CDP-1,2-ditetradecanoylglycerol → CMP + 2 H+ + phosphatidylserine ditetradecanoyl  (cytosol)
   Genes: BLBBOR_RS02640

4. Phosphatidylserine decarboxylase (n-C14:0), EC 4.1.1.65
   2 H+ + phosphatidylserine ditetradecanoyl ⇌ CO2 + phosphatidylethanolamine ditetradecanoyl  (cytosol)
   Genes: BLBBOR_RS01135

5. 1-tetradecanoyl-sn-glycerol 3-phosphate O-acyltransferase (n-C12:0), EC 2.3.1.51
   H+ + Dodecanoyl-ACP + 1-dodecanoyl-sn-glycerol 3-phosphate → ACP + 1,2-didodecanoyl-sn-glycerol 3-phosphate  (cytosol)
   Genes: BLBBOR_RS02530

6. CDP-diacylglycerol synthetase (n-C12:0), EC 2.7.7.41
   CTP + 1,2-didodecanoyl-sn-glycerol 3-phosphate ⇌ PPi + H+ + CDP-1,2-didodecanoylglycerol  (cytosol)
   Genes: BLBBOR_RS01130

7. Phosphatidylserine syntase (n-C12:0), EC 2.7.8.8
   L-Serine + CDP-1,2-didodecanoylglycerol → CMP + 2 H+ + phosphatidylserine didodecanoyl  (cytosol)
   Genes: BLBBOR_RS02640

8. Phosphatidylserine decarboxylase (n-C12:0), EC 4.1.1.65
   2 H+ + phosphatidylserine didodecanoyl ⇌ CO2 + phosphatidylethanolamine didodecanoyl  (cytosol)
   Genes: BLBBOR_RS01135

9. 1-hexadecanoyl-sn-glycerol 3-phosphate O-acyltransferase (n-C16:0), EC 2.3.1.51
   H+ + Palmitoyl-ACP + 1-hexadecanoyl-sn-glycerol 3-phosphate → ACP + 1,2-dihexadecanoyl-sn-glycerol 3-phosphate  (cytosol)
   Genes: BLBBOR_RS02530

10. CDP-diacylglycerol synthetase (n-C16:0), EC 2.7.7.41
   CTP + 1,2-dihexadecanoyl-sn-glycerol 3-phosphate ⇌ PPi + H+ + CDP-1,2-dihexadecanoylglycerol  (cytosol)
   Genes: BLBBOR_RS01130

11. Phosphatidylserine syntase (n-C16:0), EC 2.7.8.8
   L-Serine + CDP-1,2-dihexadecanoylglycerol → CMP + 2 H+ + phosphatidylserine dihexadecanoyl  (cytosol)
   Genes: BLBBOR_RS02640

12. Phosphatidylserine decarboxylase (n-C16:0), EC 4.1.1.65
   2 H+ + phosphatidylserine dihexadecanoyl ⇌ CO2 + phosphatidylethanolamine dihexadecanoyl  (cytosol)
   Genes: BLBBOR_RS01135

13. 1-tetradec-7-enoyl-sn-glycerol 3-phosphate O-acyltransferase (n-C14:1), EC 2.3.1.51
   H+ + Tetradecenoyl-ACP + 1-tetradec-7-enoyl-sn-glycerol 3-phosphate → ACP + 1,2-ditetradec-7-enoyl-sn-glycerol 3-phosphate  (cytosol)
   Genes: BLBBOR_RS02530

14. CDP-diacylglycerol synthetase (n-C14:1), EC 2.7.7.41
   CTP + 1,2-ditetradec-7-enoyl-sn-glycerol 3-phosphate ⇌ PPi + H+ + CDP-1,2-ditetradec-7-enoylglycerol  (cytosol)
   Genes: BLBBOR_RS01130

15. Phosphatidylserine syntase (n-C14:1), EC 2.7.8.8
   L-Serine + CDP-1,2-ditetradec-7-enoylglycerol → CMP + 2 H+ + phosphatidylserine ditetradec-7-enoyl  (cytosol)
   Genes: BLBBOR_RS02640

16. Phosphatidylserine decarboxylase (n-C14:1), EC 4.1.1.65
   2 H+ + phosphatidylserine ditetradec-7-enoyl ⇌ CO2 + phosphatidylethanolamine ditetradec-7-enoyl  (cytosol)
   Genes: BLBBOR_RS01135

17. 1-octadec-7-enoyl-sn-glycerol 3-phosphate O-acyltransferase (n-C18:1), EC 2.3.1.51
   H+ + Octadecenoyl-ACP + 1-octadec-11-enoyl-sn-glycerol 3-phosphate → ACP + 1,2-dioctadec-11-enoyl-sn-glycerol 3-phosphate  (cytosol)
   Genes: BLBBOR_RS02530

18. CDP-diacylglycerol synthetase (n-C18:1), EC 2.7.7.41
   CTP + 1,2-dioctadec-11-enoyl-sn-glycerol 3-phosphate ⇌ PPi + H+ + CDP-1,2-dioctadec-11-enoylglycerol  (cytosol)
   Genes: BLBBOR_RS01130

19. Phosphatidylserine syntase (n-C18:1), EC 2.7.8.8
   L-Serine + CDP-1,2-dioctadec-11-enoylglycerol → CMP + 2 H+ + phosphatidylserine dioctadec-11-enoyl  (cytosol)
   Genes: BLBBOR_RS02640

20. Phosphatidylserine decarboxylase (n-C18:1), EC 4.1.1.65
   2 H+ + phosphatidylserine dioctadec-11-enoyl ⇌ CO2 + phosphatidylethanolamine dioctadec-11-enoyl  (cytosol)
   Genes: BLBBOR_RS01135

21. 1-octadecanoyl-sn-glycerol 3-phosphate O-acyltransferase (n-C18:0), EC 2.3.1.51
   2 H+ + Octadecanoyl-ACP + 1-octadecanoyl-sn-glycerol 3-phosphate → ACP + 1,2-dioctadecanoyl-sn-glycerol 3-phosphate  (cytosol)
   Genes: BLBBOR_RS02530

22. CDP-diacylglycerol synthetase (n-C18:0), EC 2.7.7.41
   CTP + 1,2-dioctadecanoyl-sn-glycerol 3-phosphate ⇌ PPi + H+ + CDP-1,2-dioctadecanoylglycerol  (cytosol)
   Genes: BLBBOR_RS01130

23. Phosphatidylserine syntase (n-C18:0), EC 2.7.8.8
   L-Serine + CDP-1,2-dioctadecanoylglycerol → CMP + 2 H+ + phosphatidylserine dioctadecanoyl  (cytosol)
   Genes: BLBBOR_RS02640

24. Phosphatidylserine decarboxylase (n-C18:0), EC 4.1.1.65
   2 H+ + phosphatidylserine dioctadecanoyl ⇌ CO2 + phosphatidylethanolamine dioctadecanoyl  (cytosol)
   Genes: BLBBOR_RS01135

25. cardiolipin hydrolase (periplasm, n-C18:0)
   1,2-dioctadecanoyl-sn-glycerol 3-phosphate + Phosphatidylglycerol dioctadecanoyl → H2O + cardiolipin tetraoctadecanoyl  (cytosol)

26. cardiolipin synthase (periplasmic, n-C18:0)
   Glycerol + cardiolipin tetraoctadecanoyl → 2 Phosphatidylglycerol dioctadecanoyl  (cytosol)

27. 1-hexadec-7-enoyl-sn-glycerol 3-phosphate O-acyltransferase (n-C16:1), EC 2.3.1.51
   H+ + Hexadecenoyl-ACP + 1-hexadec-9-enoyl-sn-glycerol 3-phosphate → ACP + 1,2-dihexadec-9-enoyl-sn-glycerol 3-phosphate  (cytosol)
   Genes: BLBBOR_RS02530

28. CDP-diacylglycerol synthetase (n-C16:1), EC 2.7.7.41
   CTP + 1,2-dihexadec-9-enoyl-sn-glycerol 3-phosphate ⇌ PPi + H+ + CDP-1,2-dihexadec-9-enoylglycerol  (cytosol)
   Genes: BLBBOR_RS01130

29. Phosphatidylserine syntase (n-C16:1), EC 2.7.8.8
   L-Serine + CDP-1,2-dihexadec-9-enoylglycerol → CMP + 2 H+ + phosphatidylserine dihexadec-9-enoyl  (cytosol)
   Genes: BLBBOR_RS02640

30. Phosphatidylserine decarboxylase (n-C16:1), EC 4.1.1.65
   2 H+ + phosphatidylserine dihexadec-9-enoyl ⇌ CO2 + phosphatidylethanolamine dihexadec-9enoyl  (cytosol)
   Genes: BLBBOR_RS01135

31. sn-Glycerol-3-phosphate:NADP+ 2-oxidoreductase, EC 1.1.1.94
   NADPH + H+ + Glycerone-phosphate → NADP + Glycerol-3-phosphate  (cytosol)

Subsystem: Glycerophospholipid metabolism